Biosynthesis of various antibiotics - Bacillus sp. BH072
KEGG pathway bacb00998
Organism: Bacillus sp. BH072 (Prokaryotes > Bacteria > Bacilli > Bacillus)
Projected from a reference pathway through KEGG orthologs, so not all of it need apply to this organism.
Class: Metabolism > Biosynthesis of other secondary metabolites

## Bacilysin biosynthesis, prephenate => bacilysin (module M00787, complete in this genome)
(1) Prephenate => 3-[(4R)-4-Hydroxycyclohexa-1,5-dien-1-yl]-2-oxopropanoate. Prephenate <=> 3-[(4R)-4-Hydroxycyclohexa-1,5-dien-1-yl]-2-oxopropanoate + CO2 (R10934, EC 4.1.1.100). Catalysed by prephenate decarboxylase: OY17_01130.
(2) 3-[(4R)-4-Hydroxycyclohexa-1,5-dien-1-yl]-2-oxopropanoate <=> 3-[(1E,4R)-4-Hydroxycyclohex-2-en-1-ylidene]-2-oxopropanoate (R11065, EC 5.3.3.19). Catalysed by 3-[(4R)-4-hydroxycyclohexa-1,5-dien-1-yl]-2-oxopropanoate isomerase: OY17_01125.
(3) 3-[(1E,4R)-4-Hydroxycyclohex-2-en-1-ylidene]-2-oxopropanoate => (3E)-3-[(1R,5R,6S)-5-Hydroxy-7-oxabicyclo[4.1.0]heptan-2-ylidene]-2-oxopropanoate. Reaction R11066. No gene is listed for this step.
(4) (3E)-3-[(1R,5R,6S)-5-Hydroxy-7-oxabicyclo[4.1.0]heptan-2-ylidene]-2-oxopropanoate => 3-[(1R,2S,5R,6S)-5-Hydroxy-7-oxabicyclo[4.1.0]heptan-2-yl]-2-oxopropanoate. (3E)-3-[(1R,5R,6S)-5-Hydroxy-7-oxabicyclo[4.1.0]heptan-2-ylidene]-2-oxopropanoate + NADH + H+ <=> 3-[(1R,2S,5R,6S)-5-Hydroxy-7-oxabicyclo[4.1.0]heptan-2-yl]-2-oxopropanoate + NAD+ (R11067). Catalysed by bacilysin biosynthesis oxidoreductase BacG: OY17_01100.
(5) 3-[(1R,2S,5R,6S)-5-Hydroxy-7-oxabicyclo[4.1.0]heptan-2-yl]-2-oxopropanoate => L-Dihydroanticapsin. 3-[(1R,2S,5R,6S)-5-Hydroxy-7-oxabicyclo[4.1.0]heptan-2-yl]-2-oxopropanoate + L-Phenylalanine <=> L-Dihydroanticapsin + Phenylpyruvate (R11068). Catalysed by bacilysin biosynthesis transaminase BacF: OY17_01105.
(6) L-Dihydroanticapsin => L-Anticapsin. L-Dihydroanticapsin + NAD+ <=> L-Anticapsin + NADH + H+ (R10917, EC 1.1.1.385). Catalysed by dihydroanticapsin dehydrogenase: OY17_01120.
(7) L-Anticapsin => Bacilysin. L-Anticapsin + L-Alanine + ATP <=> Bacilysin + Orthophosphate + ADP (R11064, EC 6.3.2.49). Catalysed by L-alanine-L-anticapsin ligase: OY17_01115.

## Further reactions
* Anthraniloyl-CoA => 2-Methylquinolin-4-ol. Anthraniloyl-CoA + 2 Malonyl-CoA <=> 2-Methylquinolin-4-ol + 3 CO2 + 3 CoA (R12049, EC 2.3.1.-). Catalysed by acyl carrier protein: OY17_10955, OY17_14300.
* Phosphoenolpyruvate <=> 3-Phosphonopyruvate (R00661, EC 5.4.2.9). Catalysed by phosphoenolpyruvate phosphomutase: OY17_06005.

## Modules complete in this genome
* Bacilysin biosynthesis, prephenate => bacilysin (M00787)
